De Novo Triacylglycerol Biosynthesis TG(i-24:0/a-15:0/i-14:0) (SMP0108104, PW109145)

Organism: Rattus norvegicus
Category: Metabolic

Description
A triglyceride (TG, triacylglycerol, TAG, or triacylglyceride) is an ester derived from glycerol and three fatty acids. Triglycerides are the main constituents of body fat in humans and other animals, as well as vegetable fat. They are also present in the blood to enable the bidirectional transference of adipose fat and blood glucose from the liver, and are a major component of human skin oils (Wikipedia). De novo biosynthesis of triglycerides is also known as the phosphatidic acid pathway, and it is mainly associated with the liver and adipose tissue. All membrane-localized enzymes are coloured dark green in the image. First, dihydroxyacetone phosphate (or glycerone phosphate) from glycolysis is used by the cytosolic enzyme glycerol-3-phosphate dehydrogenase [NAD(+)] to synthesize sn-glycerol 3-phosphate. Second, the mitochondrial outer membrane enzyme glycerol-3-phosphate acyltransferase esterifies an acyl-group to the sn-1 position of sn-glycerol 3-phosphate to form 1-acyl-sn-glycerol 3-phosphate (lysophosphatidic acid or LPA). The next three steps are localized to the endoplasmic reticulum membrane. The enzyme 1-acyl-sn-glycerol-3-phosphate acyltransferase converts LPA into phosphatidic acid (1,2-diacyl-sn-glycerol 3-phosphate) by esterifying an acyl-group to the sn-2 position of the glycerol backbone. Next, magnesium-dependent phosphatidate phosphatase catalyzes the conversion of phosphatidic acid into diacylglycerol. Last, the enzyme diacylglycerol O-acyltransferase synthesizes triacylglycerol from diacylglycerol and a fatty acyl-CoA.

Reactions
1. NADH + Dihydroxyacetone phosphate + Hydrogen Ion => NAD + Glycerol 3-phosphate; catalyst: Glycerol-3-phosphate dehydrogenase [NAD(+)], cytoplasmic (Gpd1l)
2. Isotetracosanoyl-CoA + Glycerol 3-phosphate => Coenzyme A + LPA(i-24:0/0:0); catalyst: Glycerol-3-phosphate acyltransferase 2, mitochondrial (Gpat2)
3. Transport: LPA(i-24:0/0:0) [Mitochondrial Outer Membrane] => LPA(i-24:0/0:0) [Endoplasmic Reticulum Membrane]
4. Anteisopentadecanoyl-CoA + LPA(i-24:0/0:0) => Coenzyme A + PA(i-24:0/a-15:0); catalyst: 1-acylglycerol-3-phosphate O-acyltransferase 1
5. PA(i-24:0/a-15:0) + Water => DG(i-24:0/a-15:0/0:0) + Phosphate; catalyst: Lipin 2
6. Isotetradecanoyl-CoA + DG(i-24:0/a-15:0/0:0) => Coenzyme A + TG(i-24:0/a-15:0/i-14:0); catalyst: Diacylglycerol O-acyltransferase (Dgat1)

Linked pathways
Glycolysis via Dihydroxyacetone phosphate

Proteins
Glycerol-3-phosphate dehydrogenase [NAD(+)] (Gpd1l, D3ZAP9); Glycerol-3-phosphate acyltransferase 2, mitochondrial (Gpat2, D3ZI76); 1-acylglycerol-3-phosphate O-acyltransferase 1; Lipin 2; Diacylglycerol O-acyltransferase 1 (Dgat1, Q9ERM3)

Metabolites
Anteisopentadecanoyl-CoA; Coenzyme A; DG(i-24:0/a-15:0/0:0); Dihydroxyacetone phosphate; Glycerol 3-phosphate; Hydrogen Ion; Isotetracosanoyl-CoA; Isotetradecanoyl-CoA; LPA(i-24:0/0:0); NAD; NADH; PA(i-24:0/a-15:0); Phosphate; TG(i-24:0/a-15:0/i-14:0); Water